2702.168 (emmamglass/Gardnerella_Pangenome): Riboflavin metabolism
Organism: Gardnerella vaginalis
5 reactions and 4 genes.
The model file names no subsystems; reactions are grouped by the subsystem or pathway that their identifiers have in BiGG, VMH, KEGG or MetaCyc, so a group may be only a fragment of its pathway.
Gene identifiers with a prefix, such as clt:CM240_0372, appear to be sequence matches in KEGG and can belong to other species.

reaction | equation | compartment | EC | gene rule | PMID
rxn31834_c: 5-amino-6-(5-phosphoribitylamino)uracil phosphatase | 5-Amino-6--5-phosphoribitylaminouracil + H2O → 4--1-D-Ribitylamino-5-aminouracil + Phosphate | cytosol | 3.1.3.-, 3.1.3.104 | clt:CM240_0372 | -
rxn33436_c: Fad Pyrophosphatase | H2O + FAD → AMP + FMN + 2 H+ | cytosol | 3.6.1.18, 3.6.1.9 | - | -
rxn32424_c: ATP:riboflavin 5'-phosphotransferase | Riboflavin + ATP ⇌ FMN + ADP | cytosol | 2.7.1.26 | pra:PALO_10240 or gvg:HMPREF0421_20346 or sbr:SY1_23010 | -
rxn38689_c: Fmn Hydrolase | H2O + FMN → Phosphate + H+ + Riboflavin | cytosol | 3.1.3.-, 3.1.3.102, 3.1.3.2 | pra:PALO_10240 | -
rxn33129_c: ATP:FMN adenylyltransferase | ATP + FMN → FAD + PPi | cytosol | 2.7.7.2 | gvg:HMPREF0421_20346 or sbr:SY1_23010 | -